Cardiolipin Biosynthesis CL(20:4(5Z,8Z,11Z,14Z)/22:5(4Z,7Z,10Z,13Z,16Z)/22:5(4Z,7Z,10Z,13Z,16Z)/22:5(4Z,7Z,10Z,13Z,16Z)) (SMP0095219, PW096240)

Organism: Rattus norvegicus
Category: Metabolic

Summary:
Cardiolipin (CL) is an important component of the inner mitochondrial membrane where it constitutes about 20% of the total lipid composition. It is essential for the optimal function of numerous enzymes that are involved in mitochondrial energy metabolism (Wikipedia). Cardiolipin biosynthesis occurs mainly in the mitochondria, but there also exists an alternative synthesis route for CDP-diacylglycerol that takes place in the endoplasmic reticulum. This second route may supplement this pathway. All membrane-localized enzymes are coloured dark green in the image. First, dihydroxyacetone phosphate (or glycerone phosphate) from glycolysis is used by the cytosolic enzyme glycerol-3-phosphate dehydrogenase [NAD(+)] to synthesize sn-glycerol 3-phosphate. Second, the mitochondrial outer membrane enzyme glycerol-3-phosphate acyltransferase esterifies an acyl-group to the sn-1 position of sn-glycerol 3-phosphate to form 1-acyl-sn-glycerol 3-phosphate (lysophosphatidic acid or LPA). Third, the enzyme 1-acyl-sn-glycerol-3-phosphate acyltransferase converts LPA into phosphatidic acid (PA or 1,2-diacyl-sn-glycerol 3-phosphate) by esterifying an acyl-group to the sn-2 position of the glycerol backbone. PA is then transferred to the inner mitochondrial membrane to continue cardiolipin synthesis. Fourth, magnesium-dependent phosphatidate cytidylyltransferase catalyzes the conversion of PA into CDP-diacylglycerol. Fifth, CDP-diacylglycerol--glycerol-3-phosphate 3-phosphatidyltransferase synthesizes phosphatidylglycerophosphate (PGP). Sixth, phosphatidylglycerophosphatase and protein-tyrosine phosphatase dephosphorylates PGP to form phosphatidylglycerol (PG). Last, cardiolipin synthase catalyzes the synthesis of cardiolipin by transferring a phosphatidyl group from a second CDP-diacylglycerol to PG. It requires a divalent metal cation cofactor.

Proteins:
Phosphatidate cytidylyltransferase (Cds2, G3V8W2); Phosphatidylglycerophosphatase and protein-tyrosine phosphatase 1 (Ptpmt1, G3V7B6); CDP-diacylglycerol--glycerol-3-phosphate 3-phosphatidyltransferase (Pgs1, D4A5W8); Cardiolipin synthase (CMP-forming) (Crls1, Q5U2V5); Glycerol-3-phosphate dehydrogenase [NAD(+)] (Gpd1l, D3ZAP9); Glycerol-3-phosphate acyltransferase 2, mitochondrial (Gpat2, D3ZI76); 1-acylglycerol-3-phosphate O-acyltransferase 1

Metabolites:
Arachidonyl-CoA; CDP-DG(20:4(5Z,8Z,11Z,14Z)/22:5(4Z,7Z,10Z,13Z,16Z)); CDP-DG(22:5(4Z,7Z,10Z,13Z,16Z)/22:5(4Z,7Z,10Z,13Z,16Z)); CL(20:4(5Z,8Z,11Z,14Z)/22:5(4Z,7Z,10Z,13Z,16Z)/22:5(4Z,7Z,10Z,13Z,16Z)/22:5(4Z,7Z,10Z,13Z,16Z)); Coenzyme A; Cytidine monophosphate; Cytidine triphosphate; Dihydroxyacetone phosphate; Glycerol 3-phosphate; Hydrogen Ion; LPA(20:4(5Z,8Z,11Z,14Z)/0:0); NAD; NADH; Osbondoyl-CoA; PA(20:4(5Z,8Z,11Z,14Z)/22:5(4Z,7Z,10Z,13Z,16Z)); PG(20:4(5Z,8Z,11Z,14Z)/22:5(4Z,7Z,10Z,13Z,16Z)); PGP(20:4(5Z,8Z,11Z,14Z)/22:5(4Z,7Z,10Z,13Z,16Z)); Phosphate; Pyrophosphate; Water

Reactions and transport:
1. NADH + Dihydroxyacetone phosphate + Hydrogen Ion => NAD + Glycerol 3-phosphate; enzyme: Glycerol-3-phosphate dehydrogenase [NAD(+)], cytoplasmic (Gpd1l)
2. Arachidonyl-CoA + Glycerol 3-phosphate => Coenzyme A + LPA(20:4(5Z,8Z,11Z,14Z)/0:0); enzyme: Glycerol-3-phosphate acyltransferase 2, mitochondrial (Gpat2)
3. Osbondoyl-CoA + LPA(20:4(5Z,8Z,11Z,14Z)/0:0) => Coenzyme A + PA(20:4(5Z,8Z,11Z,14Z)/22:5(4Z,7Z,10Z,13Z,16Z)); enzyme: 1-acylglycerol-3-phosphate O-acyltransferase 1
4. Transport: PA(20:4(5Z,8Z,11Z,14Z)/22:5(4Z,7Z,10Z,13Z,16Z)) [Mitochondrial Outer Membrane] => PA(20:4(5Z,8Z,11Z,14Z)/22:5(4Z,7Z,10Z,13Z,16Z)) [Mitochondrial Inner Membrane]
5. Cytidine triphosphate + PA(20:4(5Z,8Z,11Z,14Z)/22:5(4Z,7Z,10Z,13Z,16Z)) => Pyrophosphate + CDP-DG(20:4(5Z,8Z,11Z,14Z)/22:5(4Z,7Z,10Z,13Z,16Z)); enzyme: Phosphatidate cytidylyltransferase (Cds2); EC 2.7.7.41
6. Glycerol 3-phosphate + CDP-DG(20:4(5Z,8Z,11Z,14Z)/22:5(4Z,7Z,10Z,13Z,16Z)) => Cytidine monophosphate + PGP(20:4(5Z,8Z,11Z,14Z)/22:5(4Z,7Z,10Z,13Z,16Z)); enzyme: CDP-diacylglycerol--glycerol-3-phosphate 3-phosphatidyltransferase (Pgs1); EC 2.7.8.5
7. Water + PGP(20:4(5Z,8Z,11Z,14Z)/22:5(4Z,7Z,10Z,13Z,16Z)) => PG(20:4(5Z,8Z,11Z,14Z)/22:5(4Z,7Z,10Z,13Z,16Z)) + Phosphate; enzyme: Phosphatidylglycerophosphatase and protein-tyrosine phosphatase 1 (Ptpmt1)
8. PG(20:4(5Z,8Z,11Z,14Z)/22:5(4Z,7Z,10Z,13Z,16Z)) + CDP-DG(22:5(4Z,7Z,10Z,13Z,16Z)/22:5(4Z,7Z,10Z,13Z,16Z)) => Cytidine monophosphate + CL(20:4(5Z,8Z,11Z,14Z)/22:5(4Z,7Z,10Z,13Z,16Z)/22:5(4Z,7Z,10Z,13Z,16Z)/22:5(4Z,7Z,10Z,13Z,16Z)); enzyme: Cardiolipin synthase (CMP-forming) (Crls1)

Linked pathways:
Glycolysis via Dihydroxyacetone phosphate